alpha-Linolenic acid metabolism in Enterobacter cloacae subsp. cloacae (strain ATCC 13047 / DSM 30054 / NBRC 13535 / NCDC 279-56)
Subsystem of Path2Models BMID000000140774, a genome-scale metabolic model of Enterobacter cloacae subsp. cloacae (strain ATCC 13047 / DSM 30054 / NBRC 13535 / NCDC 279-56). It holds 5 reactions and 3 genes.
The model assigns no subsystems; reactions are grouped by the KEGG pathway of their KEGG reaction, so a group may be only a fragment of its pathway. Arrows are two-way because the pipeline did not curate directions.

1. R07899, EC 2.3.1.16
   CoA + OPC4-3-ketoacyl-CoA <=> acetyl-CoA(4-) + jasmonoyl-CoA  (intracellular)
   Genes: ECL_03683 or ECL_04952

2. R07895, EC 2.3.1.16
   CoA + OPC6-3-ketoacyl-CoA <=> acetyl-CoA(4-) + OPC4-CoA  (intracellular)
   Genes: ECL_03683 or ECL_04952

3. R07891, EC 2.3.1.16
   CoA + OPC8-3-ketoacyl-CoA <=> acetyl-CoA(4-) + OPC6-CoA  (intracellular)
   Genes: ECL_03683 or ECL_04952

4. R07859, EC 3.1.1.4
   alpha-linolenate + 1-acylglycerophosphocholine <=> a 1,2-diacyl-sn-glycero-3-phosphocholine + H2O  (intracellular)
   Genes: ECL_04974

5. R07860, EC 3.1.1.32
   2-acylglycerophosphocholine + alpha-linolenate <=> a 1,2-diacyl-sn-glycero-3-phosphocholine + H2O  (intracellular)
   Genes: ECL_04974

Genes: ECL_03683, ECL_04952, ECL_04974